AGORA2 Pseudomonas aeruginosa NCGM2 S1: Cholesterol metabolism
Organism: Pseudomonas aeruginosa NCGM2 S1
4 reactions and 3 genes.
Reactions are grouped by the subsystem they have in other AGORA2 strains.

reaction | equation | compartment | EC | gene rule | PMID
DMATT: Dimethylallyltranstransferase | Dimethylallyl diphosphate + Isopentenyl diphosphate -> Geranyl diphosphate + Diphosphate | cytoplasm | 2.5.1.1 | (1089456.5.peg.1023 or 1089456.5.peg.5228) and (1089456.5.peg.1023 or 1089456.5.peg.5228) and (1089456.5.peg.1023 or 1089456.5.peg.5228) and (1089456.5.peg.1023 or 1089456.5.peg.5228) | -
GRTT: Geranyltranstransferase | Geranyl diphosphate + Isopentenyl diphosphate -> Farnesyl diphosphate + Diphosphate | cytoplasm | 2.5.1.10 | (1089456.5.peg.1023 or 1089456.5.peg.5228) and (1089456.5.peg.1023 or 1089456.5.peg.5228) and (1089456.5.peg.1023 or 1089456.5.peg.5228) and (1089456.5.peg.1023 or 1089456.5.peg.5228) | -
FRTT: Farnesyltranstransferase | Farnesyl diphosphate + Isopentenyl diphosphate -> 2-trans,6-trans,10-trans-geranylgeranyl diphosphate(3-) + Diphosphate | cytoplasm | 2.5.1.29 | 1089456.5.peg.1023 or 1089456.5.peg.5228 or 1089456.5.peg.1023 or 1089456.5.peg.5228 | -
FT: Farnesyltranstransferase (Trans, Trans, Cis-Geranylgeranyl Diphosphate-Generating) | Farnesyl diphosphate + Isopentenyl diphosphate -> Diphosphate + trans,trans,cis-Geranylgeranyl diphosphate | cytoplasm | 2.5.1.- | 1089456.5.peg.4764 | -